Organism: Mus musculus
Category: Metabolite Pathway / Metabolic

Description:
A triglyceride (TG, triacylglycerol, TAG, or triacylglyceride) is an ester derived from glycerol and three fatty acids. Triglycerides are the main constituents of body fat in humans and other animals, as well as vegetable fat. They are also present in the blood to enable the bidirectional transference of adipose fat and blood glucose from the liver, and are a major component of human skin oils. (Wikipedia) De novo biosynthesis of triglycerides is also known as the phosphatidic acid pathway, and it is mainly associated with the liver and adipose tissue. All membrane-localized enzymes are coloured dark green in the image. First, dihydroxyacetone phosphate (or glycerone phosphate) from glycolysis is used by the cytosolic enzyme glycerol-3-phosphate dehydrogenase [NAD(+)] to synthesize sn-glycerol 3-phosphate. Second, the mitochondrial outer membrane enzyme glycerol-3-phosphate acyltransferase esterifies an acyl-group to the sn-1 position of sn-glycerol 3-phosphate to form 1-acyl-sn-glycerol 3-phosphate (lysophosphatidic acid or LPA). The next three steps are localized to the endoplasmic reticulum membrane. The enzyme 1-acyl-sn-glycerol-3-phosphate acyltransferase converts LPA into phosphatidic acid (1,2-diacyl-sn-glycerol 3-phosphate) by esterifying an acyl-group to the sn-2 position of the glycerol backbone. Next, magnesium-dependent phosphatidate phosphatase catalyzes the conversion of phosphatidic acid into diacylglycerol. Last, the enzyme diacylglycerol O-acyltransferase synthesizes triacylglycerol from diacylglycerol and a fatty acyl-CoA.

Reactions among these elements:
1. Dihydroxyacetone phosphate + NADH => Glycerol 3-phosphate + NAD; enzyme: Glycerol-3-phosphate dehydrogenase [NAD(+)], cytoplasmic (Gpd1)
2. Eicosanoyl-CoA + Glycerol 3-phosphate => Coenzyme A + LysoPA(20:0/0:0); enzyme: Glycerol-3-phosphate acyltransferase (Gpam)
3. LysoPA(20:0/0:0) + Clupanodonoyl-CoA => Coenzyme A + PA(20:0/22:5(7Z,10Z,13Z,16Z,19Z)); enzyme: 1-Acyl-sn-glycerol-3-phosphate acyltransferase (Agpat2)
4. PA(20:0/22:5(7Z,10Z,13Z,16Z,19Z)) + Water => DG(20:0/22:5(7Z,10Z,13Z,16Z,19Z)/0:0) + Phosphate; enzyme: Phosphatidate phosphatase (Lpin1)
5. DG(20:0/22:5(7Z,10Z,13Z,16Z,19Z)/0:0) + Eicosadienoyl-CoA => TG(20:0/22:5(7Z,10Z,13Z,16Z,19Z)/20:2(11Z,14Z)) + Coenzyme A; enzyme: Diacylglycerol O-acyltransferase

Proteins:
Glycerol-3-phosphate dehydrogenase [NAD(+)], cytoplasmic (Gpd1, P13707); Glycerol-3-phosphate dehydrogenase [NAD(+)], cytoplasmic (Gpd1, Q5DTS5); Glycerol-3-phosphate acyltransferase; 1-acyl-sn-glycerol-3-phosphate acyltransferase

Genes in the diagram:
Gpam, Agpat1, Lpin1, Dgat1

Metabolites:
Clupanodonoyl-CoA; Coenzyme A; DG(20:0/22:5(7Z,10Z,13Z,16Z,19Z)/0:0); Dihydroxyacetone phosphate; Eicosadienoyl-CoA; Eicosanoyl-CoA; Glycerol 3-phosphate; Hydrogen Ion; LysoPA(20:0/0:0); NAD; NADH; PA(20:0/22:5(7Z,10Z,13Z,16Z,19Z)); Phosphate; TG(20:0/22:5(7Z,10Z,13Z,16Z,19Z)/20:2(11Z,14Z)); Water

References:
PMID 3027100, PMID 3755721, PMID 3015943, PMID 1721057, PMID 16682971, PMID 16141072, PMID 9299423, PMID 14656967, PMID 15367102, PMID 11792863, PMID 11138012, PMID 9789033

Pathway: De Novo Triacylglycerol Biosynthesis TG(20:0/22:5(7Z,10Z,13Z,16Z,19Z)/20:2(11Z,14Z)) (SMP0140581)